# Biosynthesis of cofactors - Epinephelus fuscoguttatus (brown-marbled grouper)
KEGG pathway efo01240
Organism: Epinephelus fuscoguttatus (brown-marbled grouper) (Eukaryotes > Animals > Fishes > other Teleostei)
Derived from the reference map by orthology, which does not show that the pathway is active here.
Class: Pathway map

## Heme biosynthesis, animals and fungi, glycine => heme (module M00868, complete in this genome)
1) Glycine => 5-Aminolevulinate. Succinyl-CoA + Glycine <=> 5-Aminolevulinate + CoA + CO2 (R00830, EC 2.3.1.37). Catalysed by 5-aminolevulinate synthase: 125891399, alas2 (125891684), alas1 (125892309).
2) 5-Aminolevulinate => Porphobilinogen. 2 5-Aminolevulinate <=> Porphobilinogen + 2 H2O (R00036, EC 4.2.1.24). Catalysed by porphobilinogen synthase: alad (125906211).
3) Porphobilinogen => Hydroxymethylbilane. 4 Porphobilinogen + H2O <=> Hydroxymethylbilane + 4 Ammonia (R00084, EC 2.5.1.61). Catalysed by hydroxymethylbilane synthase: 125889178.
4) Hydroxymethylbilane => Uroporphyrinogen III. Hydroxymethylbilane <=> Uroporphyrinogen III + H2O (R03165, EC 4.2.1.75). Catalysed by uroporphyrinogen-III synthase: uros (125881147).
5) Uroporphyrinogen III => Coproporphyrinogen III. Uroporphyrinogen III <=> Coproporphyrinogen III + 4 CO2 (R03197, EC 4.1.1.37). Catalysed by uroporphyrinogen decarboxylase: urod (125901953).
6) Coproporphyrinogen III => Protoporphyrinogen IX. Coproporphyrinogen III + Oxygen <=> Protoporphyrinogen IX + 2 CO2 + 2 H2O (R03220, EC 1.3.3.3). Catalysed by coproporphyrinogen III oxidase: cpox (125896200).
7) Protoporphyrinogen IX => Protoporphyrin. Protoporphyrinogen IX + 3 Oxygen <=> Protoporphyrin + 3 Hydrogen peroxide (R03222, EC 1.3.3.4). Catalysed by protoporphyrinogen/coproporphyrinogen III oxidase: ppox (125892862).
8) Protoporphyrin => Heme. Protoporphyrin + Fe2+ <=> Heme + 2 H+ (R00310, EC 4.98.1.1). Catalysed by protoporphyrin/coproporphyrin ferrochelatase: fech (125905560).

## NAD biosynthesis, tryptophan => quinolinate => NAD (module M00912, complete in this genome)
1) L-Tryptophan => L-Formylkynurenine. L-Tryptophan + Oxygen <=> L-Formylkynurenine (R00678, EC 1.13.11.11, 1.13.11.52). Catalysed by tryptophan 2,3-dioxygenase: tdo2a (125894034); indoleamine 2,3-dioxygenase: ido1 (125890312), 125903634.
2) L-Formylkynurenine => L-Kynurenine. L-Formylkynurenine + H2O <=> Formate + L-Kynurenine (R01959, EC 3.5.1.9). Catalysed by arylformamidase: afmid (125886032).
3) L-Kynurenine => 3-Hydroxy-L-kynurenine. L-Kynurenine + Oxygen + NADPH + H+ <=> 3-Hydroxy-L-kynurenine + NADP+ + H2O (R01960, EC 1.14.13.9). Catalysed by kynurenine 3-monooxygenase: 125904091.
4) 3-Hydroxy-L-kynurenine => 3-Hydroxyanthranilate. 3-Hydroxy-L-kynurenine + H2O <=> 3-Hydroxyanthranilate + L-Alanine (R02668, EC 3.7.1.3). Catalysed by kynureninase: kynu (125884887).
5) 3-Hydroxyanthranilate => 2-Amino-3-carboxymuconate semialdehyde. 3-Hydroxyanthranilate + Oxygen <=> 2-Amino-3-carboxymuconate semialdehyde (R02665, EC 1.13.11.6). Catalysed by 3-hydroxyanthranilate 3,4-dioxygenase: haao (125903183).
6) 2-Amino-3-carboxymuconate semialdehyde => Quinolinate. Quinolinate + H2O <=> 2-Amino-3-carboxymuconate semialdehyde (R04293). Non-enzymatic.
7) Quinolinate => Nicotinate D-ribonucleotide. Nicotinate D-ribonucleotide + Diphosphate + CO2 <=> Quinolinate + 5-Phospho-alpha-D-ribose 1-diphosphate (R03348, EC 2.4.2.19). Catalysed by nicotinate-nucleotide pyrophosphorylase (carboxylating): 125885766.
8) Nicotinate D-ribonucleotide => Deamino-NAD+. ATP + Nicotinate D-ribonucleotide <=> Diphosphate + Deamino-NAD+ (R03005, EC 2.7.7.1, 2.7.7.18). Catalysed by nicotinamide mononucleotide adenylyltransferase: nmnat1 (125891675), 125902032, nmnat2 (125902877).
9) Deamino-NAD+ => NAD+. ATP + Deamino-NAD+ + L-Glutamine + H2O <=> AMP + Diphosphate + NAD+ + L-Glutamate (R00257, EC 6.3.5.1). Catalysed by NAD+ synthase (glutamine-hydrolysing): nadsyn1 (125879696).

## Ubiquinone biosynthesis, eukaryotes, 4-hydroxybenzoate + polyprenyl-PP => ubiquinone (module M00128, complete in this genome)
1) 4-Hydroxybenzoate + all-trans-Polyprenyl diphosphate => 4-Hydroxy-3-polyprenylbenzoate. all-trans-Polyprenyl diphosphate + 4-Hydroxybenzoate <=> 4-Hydroxy-3-polyprenylbenzoate + Diphosphate (R05000, EC 2.5.1.39). Catalysed by 4-hydroxybenzoate polyprenyltransferase: coq2 (125890039).
2) 4-Hydroxy-3-polyprenylbenzoate => 3,4-Dihydroxy-5-polyprenylbenzoate. 4-Hydroxy-3-polyprenylbenzoate + 2 Reduced [2Fe-2S] ferredoxin + Oxygen + 2 H+ <=> 3,4-Dihydroxy-5-polyprenylbenzoate + 2 Oxidized [2Fe-2S] ferredoxin + H2O (R08770, EC 1.14.15.45). Catalysed by 4-hydroxy-3-polyprenylbenzoate 5-hydroxylase / 2-methoxy-6-polyprenylphenol 4-hydroxylase: coq6 (125901098).
3) 3,4-Dihydroxy-5-polyprenylbenzoate => 3-Methoxy-4-hydroxy-5-polyprenylbenzoate. 3,4-Dihydroxy-5-polyprenylbenzoate + S-Adenosyl-L-methionine <=> 3-Methoxy-4-hydroxy-5-polyprenylbenzoate + S-Adenosyl-L-homocysteine (R08771, EC 2.1.1.114). Catalysed by polyprenyldihydroxybenzoate methyltransferase / 3-demethylubiquinol 3-O-methyltransferase: coq3 (125893781).
4) 3-Methoxy-4-hydroxy-5-polyprenylbenzoate => 2-Polyprenyl-6-methoxyphenol. 3-Methoxy-4-hydroxy-5-polyprenylbenzoate <=> 2-Polyprenyl-6-methoxyphenol + CO2 (R08772, EC 4.1.1.130). Catalysed by 4-hydroxy-3-methoxy-5-polyprenylbenzoate decarboxylase: coq4 (125906291).
5) 2-Polyprenyl-6-methoxyphenol => 2-Methoxy-6-all-trans-polyprenyl-1,4-benzoquinol. 2-Polyprenyl-6-methoxyphenol + 2 Reduced [2Fe-2S] ferredoxin + Oxygen + 2 H+ <=> 2-Methoxy-6-all-trans-polyprenyl-1,4-benzoquinol + 2 Oxidized [2Fe-2S] ferredoxin + H2O (R13426, EC 1.14.15.46). Catalysed by 4-hydroxy-3-polyprenylbenzoate 5-hydroxylase / 2-methoxy-6-polyprenylphenol 4-hydroxylase: coq6.
6) 2-Methoxy-6-all-trans-polyprenyl-1,4-benzoquinol => 5-Methoxy-2-methyl-3-(all-trans-polyprenyl)benzene-1,4-diol. S-Adenosyl-L-methionine + 2-Methoxy-6-all-trans-polyprenyl-1,4-benzoquinol <=> S-Adenosyl-L-homocysteine + 5-Methoxy-2-methyl-3-(all-trans-polyprenyl)benzene-1,4-diol (R09737, EC 2.1.1.201). Catalysed by 2-methoxy-6-polyprenyl-1,4-benzoquinol methylase: coq5 (125890129).
7) 5-Methoxy-2-methyl-3-(all-trans-polyprenyl)benzene-1,4-diol => 2-Polyprenyl-3-methyl-6-methoxy-1,4-benzoquinone. Reaction R13456. No gene is listed for this step.
8) 2-Polyprenyl-3-methyl-6-methoxy-1,4-benzoquinone => 2-Polyprenyl-3-methyl-5-hydroxy-6-methoxy-1,4-benzoquinone. 2-Polyprenyl-3-methyl-6-methoxy-1,4-benzoquinone + NADH + Oxygen <=> 2-Polyprenyl-3-methyl-5-hydroxy-6-methoxy-1,4-benzoquinone + NAD+ + H2O (R13408, EC 1.14.13.253). Catalysed by 3-demethoxyubiquinone 3-hydroxylase (NADH): coq7 (125886086).
9) 2-Polyprenyl-3-methyl-5-hydroxy-6-methoxy-1,4-benzoquinone => Ubiquinone. 2-Polyprenyl-3-methyl-5-hydroxy-6-methoxy-1,4-benzoquinone + S-Adenosyl-L-methionine <=> Ubiquinone + S-Adenosyl-L-homocysteine (R08781, EC 2.1.1.64). Catalysed by polyprenyldihydroxybenzoate methyltransferase / 3-demethylubiquinol 3-O-methyltransferase: coq3.

## Adenine ribonucleotide biosynthesis, IMP => ADP,ATP (module M00049, complete in this genome)
1) IMP => N6-(1,2-Dicarboxyethyl)-AMP. GTP + IMP + L-Aspartate <=> GDP + Orthophosphate + N6-(1,2-Dicarboxyethyl)-AMP (R01135, EC 6.3.4.4). Catalysed by adenylosuccinate synthase: adss2l (125899019), adss1 (125900670), adss2 (125903314).
2) N6-(1,2-Dicarboxyethyl)-AMP => AMP. N6-(1,2-Dicarboxyethyl)-AMP <=> Fumarate + AMP (R01083, EC 4.3.2.2). Catalysed by adenylosuccinate lyase: adsl (125879101).
3) AMP => ADP. ATP + AMP <=> 2 ADP (R00127, EC 2.7.4.3). Catalysed by adenylate kinase: ak8 (125890881), ak4 (125895355), ak7a (125896642), ak7b (125900943), ak5 (125902712), ak2 (125905126), ak1 (125906144); adenylate kinase: ak6 (125890977); adenylate/nucleoside-diphosphate kinase: ak9 (125896644). Alternatively: Nucleoside triphosphate + AMP <=> NDP + ADP (R00333, EC 2.7.4.10). Catalysed by nucleoside-triphosphate--adenylate kinase: ak3 (125878541).
4) ADP => ATP. ATP + NDP <=> ADP + Nucleoside triphosphate (R00331, EC 2.7.4.6). Catalysed by nucleoside-diphosphate kinase: nme3 (125878952), nme4 (125878955), 125879643, 125880899, nme7 (125895697), nme6 (125896559); adenylate/nucleoside-diphosphate kinase: ak9.

## Pyrimidine ribonucleotide biosynthesis, UMP => UDP/UTP,CDP/CTP (module M00052, complete in this genome)
1) UMP <=> UDP. ATP + UMP <=> ADP + UDP (R00158, EC 2.7.4.14). Catalysed by UMP-CMP kinase: cmpk1 (125902337); UMP-CMP kinase 2, mitochondrial: cmpk2 (125901137).
2) UDP <=> UTP. ATP + UDP <=> ADP + UTP (R00156, EC 2.7.4.6). Catalysed by nucleoside-diphosphate kinase: nme3, nme4, 125879643, 125880899, nme7, nme6; adenylate/nucleoside-diphosphate kinase: ak9.
3) UTP => CTP. ATP + UTP + Ammonia <=> ADP + Orthophosphate + CTP (R00571, EC 6.3.4.2). Catalysed by CTP synthase: 125892907, ctps1a (125905005). Alternatively: ATP + UTP + L-Glutamine + H2O <=> ADP + Orthophosphate + CTP + L-Glutamate (R00573, EC 6.3.4.2). Catalysed by CTP synthase: 125892907, ctps1a.
4) CTP <=> CDP. ATP + CDP <=> ADP + CTP (R00570, EC 2.7.4.6). Catalysed by nucleoside-diphosphate kinase: nme3, nme4, 125879643, 125880899, nme7, nme6; adenylate/nucleoside-diphosphate kinase: ak9.

## C1-unit interconversion, eukaryotes (module M00141, complete in this genome)
1) Tetrahydrofolate => 5,10-Methylenetetrahydrofolate. 5,10-Methylenetetrahydrofolate + Glycine + H2O <=> Tetrahydrofolate + L-Serine (R00945, EC 2.1.2.1). Catalysed by glycine hydroxymethyltransferase: shmt1 (125879244), 125891958, shmt2 (125895395).
2) 5,10-Methylenetetrahydrofolate <=> 5,10-Methenyltetrahydrofolate. 5,10-Methylenetetrahydrofolate + NADP+ <=> 5,10-Methenyltetrahydrofolate + NADPH (R01220, EC 1.5.1.5). Catalysed by methylenetetrahydrofolate dehydrogenase (NADP+) / methenyltetrahydrofolate cyclohydrolase / formyltetrahydrofolate synthetase: mthfd1b (125900454). Alternatively: 5,10-Methylenetetrahydrofolate + NAD+ <=> 5,10-Methenyltetrahydrofolate + NADH (R01218, EC 1.5.1.15). Catalysed by methylenetetrahydrofolate dehydrogenase(NAD+) / 5,10-methenyltetrahydrofolate cyclohydrolase: 125890414, mthfd2 (125890501).
3) 5,10-Methenyltetrahydrofolate <=> 10-Formyltetrahydrofolate. 5,10-Methenyltetrahydrofolate + H2O <=> 10-Formyltetrahydrofolate + H+ (R01655, EC 3.5.4.9). Catalysed by methylenetetrahydrofolate dehydrogenase (NADP+) / methenyltetrahydrofolate cyclohydrolase / formyltetrahydrofolate synthetase: mthfd1b; methylenetetrahydrofolate dehydrogenase(NAD+) / 5,10-methenyltetrahydrofolate cyclohydrolase: 125890414, mthfd2.
4) 10-Formyltetrahydrofolate => Tetrahydrofolate. Tetrahydrofolate + Formate + ATP <=> ADP + Orthophosphate + 10-Formyltetrahydrofolate (R00943, EC 6.3.4.3). Catalysed by methylenetetrahydrofolate dehydrogenase (NADP+) / methenyltetrahydrofolate cyclohydrolase / formyltetrahydrofolate synthetase: mthfd1b; monofunctional C1-tetrahydrofolate synthase, mitochondrial: mthfd1l (125897258).

## Coenzyme A biosynthesis, pantothenate => CoA (module M00120, complete in this genome)
1) Pantothenate => D-4'-Phosphopantothenate. ATP + Pantothenate <=> ADP + D-4'-Phosphopantothenate (R03018, EC 2.7.1.33). Catalysed by type II pantothenate kinase: pank2 (125900864), pank1a (125903294).
2) D-4'-Phosphopantothenate => (R)-4'-Phosphopantothenoyl-L-cysteine. ATP + D-4'-Phosphopantothenate + L-Cysteine <=> AMP + Diphosphate + (R)-4'-Phosphopantothenoyl-L-cysteine (R04230, EC 6.3.2.51). Catalysed by phosphopantothenate---cysteine ligase (ATP): ppcs (125893141).
3) (R)-4'-Phosphopantothenoyl-L-cysteine => Pantetheine 4'-phosphate. (R)-4'-Phosphopantothenoyl-L-cysteine <=> Pantetheine 4'-phosphate + CO2 (R03269, EC 4.1.1.36). Catalysed by phosphopantothenoylcysteine decarboxylase: ppcdc (125887377).
4) Pantetheine 4'-phosphate => Dephospho-CoA. ATP + Pantetheine 4'-phosphate <=> Diphosphate + Dephospho-CoA (R03035, EC 2.7.7.3). Catalysed by phosphopantetheine adenylyltransferase / dephospho-CoA kinase: coasy (125880830).
5) Dephospho-CoA => CoA. ATP + Dephospho-CoA <=> ADP + CoA (R00130, EC 2.7.1.24). Catalysed by dephospho-CoA kinase: dcakd (125881038); phosphopantetheine adenylyltransferase / dephospho-CoA kinase: coasy.

## Molybdenum cofactor biosynthesis, GTP => molybdenum cofactor (module M00880, complete in this genome)
1) GTP => (8S)-3',8-Cyclo-7,8-dihydroguanosine 5'-triphosphate. GTP + S-Adenosyl-L-methionine + Reduced acceptor <=> (8S)-3',8-Cyclo-7,8-dihydroguanosine 5'-triphosphate + 5'-Deoxyadenosine + L-Methionine + Acceptor (R09394, EC 4.1.99.22). Catalysed by GTP 3',8-cyclase / cyclic pyranopterin monophosphate synthase: mocs1 (125901273).
2) (8S)-3',8-Cyclo-7,8-dihydroguanosine 5'-triphosphate => Precursor Z. (8S)-3',8-Cyclo-7,8-dihydroguanosine 5'-triphosphate + H2O <=> Precursor Z + Diphosphate (R11372, EC 4.6.1.17). Catalysed by GTP 3',8-cyclase / cyclic pyranopterin monophosphate synthase: mocs1.
3) Precursor Z => Molybdopterin. Precursor Z + 2 Thiocarboxy-[sulfur-carrier protein] <=> Molybdopterin + 2 Sulfur-carrier protein (R09395, EC 2.8.1.12). Catalysed by molybdopterin synthase catalytic subunit: 125906318.
4) Molybdopterin => Adenylated molybdopterin. ATP + Molybdopterin <=> Diphosphate + Adenylated molybdopterin (R09726, EC 2.7.7.75). Catalysed by gephyrin: gphnb (125897166), gphna (125900942).
5) Adenylated molybdopterin => Molybdoenzyme molybdenum cofactor. Adenylated molybdopterin + Molybdate <=> Molybdoenzyme molybdenum cofactor + AMP + H2O (R09735, EC 2.10.1.1). Catalysed by gephyrin: gphnb, gphna.

## Lipoic acid biosynthesis, animals and bacteria, octanoyl-ACP => dihydrolipoyl-H => dihydrolipoyl-E2 (module M00883, complete in this genome)
1) Octanoyl-[acp] => [Glycine cleavage system H]-N6-octanoyl-L-lysine. Octanoyl-[acp] + Glycine cleavage system H <=> [Glycine cleavage system H]-N6-octanoyl-L-lysine + Acyl-carrier protein (R12428, EC 2.3.1.181). Catalysed by lipoyl(octanoyl) transferase 2: lipt2 (125889551).
2) [Glycine cleavage system H]-N6-octanoyl-L-lysine => Dihydrolipoylprotein. [Glycine cleavage system H]-N6-octanoyl-L-lysine + [Fe-S] cluster scaffold protein carrying a [4Fe-4S]2+ cluster + 2 S-Adenosyl-L-methionine + 2 Reduced [2Fe-2S] ferredoxin + 8 H+ <=> Dihydrolipoylprotein + [Fe-S] cluster scaffold protein + 2 Hydrogen sulfide + 4 Fe2+ + 2 L-Methionine + 2 5'-Deoxyadenosine + 2 Oxidized [2Fe-2S] ferredoxin (R12424, EC 2.8.1.8). Catalysed by lipoyl synthase: lias (125886466).
3) Dihydrolipoylprotein => Enzyme N6-(dihydrolipoyl)lysine. Dihydrolipoylprotein + Lipoyl-carrier protein E2 <=> Glycine cleavage system H + Enzyme N6-(dihydrolipoyl)lysine (R12432, EC 2.3.1.204). Catalysed by lipoyltransferase 1: lipt1 (125884845).

## Glutathione biosynthesis, glutamate => glutathione (module M00118, complete in this genome)
1) L-Glutamate => gamma-L-Glutamyl-L-cysteine. ATP + L-Glutamate + L-Cysteine <=> ADP + Orthophosphate + gamma-L-Glutamyl-L-cysteine (R00894, EC 6.3.2.2). Catalysed by glutamate---cysteine ligase catalytic subunit: gclc (125903702); glutamate---cysteine ligase regulatory subunit: gclm (125895502).
2) gamma-L-Glutamyl-L-cysteine => Glutathione. ATP + gamma-L-Glutamyl-L-cysteine + Glycine <=> ADP + Orthophosphate + Glutathione (R00497, EC 6.3.2.3). Catalysed by glutathione synthase: 125891572, gss (125891573), 125891574.

## Ascorbate biosynthesis, animals, glucose-1P => ascorbate (module M00129, partly present)
1) D-Glucose 1-phosphate => UDP-glucose. UTP + D-Glucose 1-phosphate <=> Diphosphate + UDP-glucose (R00289, EC 2.7.7.9). Catalysed by UTP--glucose-1-phosphate uridylyltransferase: 125886364, ugp2b (125903208).
2) UDP-glucose => UDP-glucuronate. UDP-glucose + H2O + 2 NAD+ <=> UDP-glucuronate + 2 NADH + 2 H+ (R00286, EC 1.1.1.22). Catalysed by UDPglucose 6-dehydrogenase: ugdh (125886462).
3) UDP-glucuronate => beta-D-Glucuronoside. UDP-glucuronate + ROH <=> UDP + beta-D-Glucuronoside (R01383, EC 2.4.1.17). Catalysed by glucuronosyltransferase: 125878678, 125880656, 125882895, ugt5g1 (125884359), 125887163, 125890088, 125890686, 125890687, 125890783, 125890784, ugt5d1 (125898720), 125899936, 125902059, 125902577, 125902593, 125902615, 125906304.
4) beta-D-Glucuronoside => D-Glucuronate. H2O + beta-D-Glucuronoside <=> D-Glucuronate + Alcohol (R01478, EC 3.2.1.31). Catalysed by beta-glucuronidase: gusb (125897941).
5) D-Glucuronate => L-Gulonate. L-Gulonate + NADP+ <=> D-Glucuronate + NADPH + H+ (R01481, EC 1.1.1.2). Catalysed by alcohol dehydrogenase (NADP+): akr1a1a (125889753), akr1a1b (125895307).
6) L-Gulonate => L-Gulono-1,4-lactone. L-Gulono-1,4-lactone + H2O <=> L-Gulonate (R02933, EC 3.1.1.17). Catalysed by gluconolactonase: rgn (125885106).
7) L-Gulono-1,4-lactone => Ascorbate. Reaction R03184 then R00647 or R10053. No gene is listed for this step.

## De novo pyrimidine biosynthesis, glutamine (+ PRPP) => UMP (module M00051, partly present)
1) L-Glutamine => Carbamoyl phosphate. 2 ATP + L-Glutamine + HCO3- + H2O <=> 2 ADP + Orthophosphate + L-Glutamate + Carbamoyl phosphate (R00575, EC 6.3.5.5). Catalysed by carbamoyl-phosphate synthase / aspartate carbamoyltransferase / dihydroorotase: cad (125896704).
2) Carbamoyl phosphate => N-Carbamoyl-L-aspartate. Carbamoyl phosphate + L-Aspartate <=> Orthophosphate + N-Carbamoyl-L-aspartate (R01397, EC 2.1.3.2). Catalysed by carbamoyl-phosphate synthase / aspartate carbamoyltransferase / dihydroorotase: cad.
3) N-Carbamoyl-L-aspartate => (S)-Dihydroorotate. (S)-Dihydroorotate + H2O <=> N-Carbamoyl-L-aspartate (R01993, EC 3.5.2.3). Catalysed by carbamoyl-phosphate synthase / aspartate carbamoyltransferase / dihydroorotase: cad.
4) (S)-Dihydroorotate => Orotate. (S)-Dihydroorotate + Quinone <=> Orotate + Hydroquinone (R01868, EC 1.3.5.2). Catalysed by dihydroorotate dehydrogenase: dhodh (125900636).
5) Orotate + 5-Phospho-alpha-D-ribose 1-diphosphate => Orotidine 5'-phosphate. Orotidine 5'-phosphate + Diphosphate <=> Orotate + 5-Phospho-alpha-D-ribose 1-diphosphate (R01870, EC 2.4.2.10). Catalysed by uridine monophosphate synthetase: umps (125900037).
6) Orotidine 5'-phosphate => UMP. Orotidine 5'-phosphate <=> UMP + CO2 (R00965, EC 4.1.1.23). Catalysed by uridine monophosphate synthetase: umps.

## Heme biosynthesis, bacteria, glutamyl-tRNA => coproporphyrin III => heme (module M00926, partly present)
1) L-Glutamyl-tRNA(Glu) => (S)-4-Amino-5-oxopentanoate. Reaction R04109. No gene is listed for this step.
2) (S)-4-Amino-5-oxopentanoate => 5-Aminolevulinate. Reaction R02272. No gene is listed for this step.
3) 5-Aminolevulinate => Porphobilinogen. Reaction R00036 (alad), as in step 2 of module M00868.
4) Porphobilinogen => Hydroxymethylbilane. Reaction R00084 (125889178), as in step 3 of module M00868.
5) Hydroxymethylbilane => Uroporphyrinogen III. Reaction R03165 (uros), as in step 4 of module M00868.
6) Uroporphyrinogen III => Coproporphyrinogen III. Reaction R03197 (urod), as in step 5 of module M00868.
7) Coproporphyrinogen III => Coproporphyrin III. Coproporphyrinogen III + 3 Oxygen <=> Coproporphyrin III + 3 Hydrogen peroxide (R04178, EC 1.3.3.15). Catalysed by protoporphyrinogen/coproporphyrinogen III oxidase: ppox.
8) Coproporphyrin III => Fe-coproporphyrin III. Fe-coproporphyrin III + 2 H+ <=> Coproporphyrin III + Fe2+ (R11329, EC 4.99.1.9). Catalysed by protoporphyrin/coproporphyrin ferrochelatase: fech.
9) Fe-coproporphyrin III => Heme. Reaction R11522. No gene is listed for this step.

## NAD biosynthesis, aspartate => quinolinate => NAD (module M00115, partly present)
1) L-Aspartate => Iminoaspartate. L-Aspartate + NAD+ <=> Iminoaspartate + NADH + H+ (R07410, EC 1.4.1.21). Catalysed by aspartate dehydrogenase: aspdh (125880008). Alternatively: L-Aspartate + NADP+ <=> Iminoaspartate + NADPH + H+ (R07407, EC 1.4.1.21). Catalysed by aspartate dehydrogenase: aspdh.
2) Iminoaspartate => Quinolinate. Reaction R04292. No gene is listed for this step.
3) Quinolinate => Nicotinate D-ribonucleotide. Reaction R03348 (125885766), as in step 7 of module M00912.
4) Nicotinate D-ribonucleotide => Deamino-NAD+. Reaction R03005 (nmnat1, 125902032, nmnat2), as in step 8 of module M00912.
5) Deamino-NAD+ => NAD+. Reaction R00257 (nadsyn1), as in step 9 of module M00912.

## Lipoic acid biosynthesis, plants and bacteria, octanoyl-ACP => dihydrolipoyl-E2/H (module M00881, partly present)
1) Octanoyl-[acp] => [Lipoyl-carrier protein E2]-N6-octanoyl-L-lysine. Octanoyl-[acp] + Lipoyl-carrier protein E2 <=> [Lipoyl-carrier protein E2]-N6-octanoyl-L-lysine + Acyl-carrier protein (R12427, EC 2.3.1.181). Catalysed by lipoyltransferase 1: lipt1.
2) [Lipoyl-carrier protein E2]-N6-octanoyl-L-lysine => Enzyme N6-(dihydrolipoyl)lysine. [Lipoyl-carrier protein E2]-N6-octanoyl-L-lysine + [Fe-S] cluster scaffold protein carrying a [4Fe-4S]2+ cluster + 2 S-Adenosyl-L-methionine + 2 Reduced [2Fe-2S] ferredoxin + 8 H+ <=> Enzyme N6-(dihydrolipoyl)lysine + [Fe-S] cluster scaffold protein + 2 Hydrogen sulfide + 4 Fe2+ + 2 L-Methionine + 2 5'-Deoxyadenosine + 2 Oxidized [2Fe-2S] ferredoxin (R12423, EC 2.8.1.8). Catalysed by lipoyl synthase: lias.
3) From the substrate of step 1: Octanoyl-[acp] => [Glycine cleavage system H]-N6-octanoyl-L-lysine. Reaction R12428 (lipt2), as in step 1 of module M00883.
4) [Glycine cleavage system H]-N6-octanoyl-L-lysine => Dihydrolipoylprotein. Reaction R12424 (lias), as in step 2 of module M00883.

## Further reactions
  L-Glutamate => L-Glutamyl-tRNA(Glu). tRNA(Glu) + L-Glutamate + ATP <=> L-Glutamyl-tRNA(Glu) + Diphosphate + AMP (R05578, EC 6.1.1.17). Catalysed by glutamyl-tRNA synthetase: ears2 (125883906); bifunctional glutamyl/prolyl-tRNA synthetase: eprs1 (125881373).
  Malonyl-[acp] methyl ester => 3-Ketoglutaryl-[acp] methyl ester. Malonyl-[acp] methyl ester + Malonyl-[acyl-carrier protein] <=> 3-Ketoglutaryl-[acp] methyl ester + CO2 + Acyl-carrier protein (R10115, EC 2.3.1.179). Catalysed by 3-oxoacyl-[acyl-carrier-protein] synthase II: oxsm (125905052).
  Glutaryl-[acp] methyl ester => 3-Ketopimeloyl-[acp] methyl ester. Glutaryl-[acp] methyl ester + Malonyl-[acyl-carrier protein] <=> 3-Ketopimeloyl-[acp] methyl ester + CO2 + Acyl-carrier protein (R10119, EC 2.3.1.179). Catalysed by 3-oxoacyl-[acyl-carrier-protein] synthase II: oxsm.
  Riboflavin => FMN. ATP + Riboflavin <=> ADP + FMN (R00549, EC 2.7.1.26). Catalysed by riboflavin kinase: rfk (125890524).
  FMN => FAD. ATP + FMN <=> Diphosphate + FAD (R00161, EC 2.7.7.2). Catalysed by FAD synthetase: flad1 (125893476).
  5-Methoxy-2-methyl-3-(all-trans-polyprenyl)benzene-1,4-diol => 3-Demethylubiquinol. 5-Methoxy-2-methyl-3-(all-trans-polyprenyl)benzene-1,4-diol + Reduced acceptor + Oxygen <=> 3-Demethylubiquinol + Acceptor + H2O (R12067, EC 1.14.99.60). Catalysed by 3-demethoxyubiquinol 3-hydroxylase: coq7.
  Cob(II)yrinate a,c diamide => Adenosyl cobyrinate a,c diamide. 2 ATP + 2 Cob(II)yrinate a,c diamide + [Reduced NADPH---hemoprotein reductase] <=> 2 Triphosphate + 2 Adenosyl cobyrinate a,c diamide + [Oxidized NADPH---hemoprotein reductase] (R12184, EC 2.5.1.17). Catalysed by cob(I)alamin adenosyltransferase: mmab (125889874).
  D-Fructose 6-phosphate => D-Mannose 6-phosphate. D-Mannose 6-phosphate <=> D-Fructose 6-phosphate (R00772, EC 5.3.1.8). Catalysed by mannose-6-phosphate isomerase: mpi (125886940).
  D-Mannose 6-phosphate <=> D-Mannose 1-phosphate (R01818, EC 5.4.2.8). Catalysed by phosphomannomutase: pmm1 (125879208), pmm2 (125885385).
  D-Mannose 1-phosphate => GDP-mannose. GTP + D-Mannose 1-phosphate <=> Diphosphate + GDP-mannose (R00885, EC 2.7.7.13). Catalysed by mannose-1-phosphate guanylyltransferase: gmppb (125889804), gmppaa (125899670).
  Dihydropteroate => Dihydrofolate. ATP + Dihydropteroate + L-Glutamate <=> ADP + Orthophosphate + Dihydrofolate (R02237, EC 6.3.2.17). Catalysed by folylpolyglutamate synthase: fpgs (125906102).
  Dihydrofolate <=> Tetrahydrofolate. Tetrahydrofolate + NAD+ <=> Dihydrofolate + NADH + H+ (R00936, EC 1.5.1.3). Catalysed by dihydrofolate reductase: zgc:153031 (125886999), dhfr (125890976).
  Dihydrofolate <=> Tetrahydrofolate. Tetrahydrofolate + NADP+ <=> Dihydrofolate + NADPH + H+ (R00939, EC 1.5.1.3). Catalysed by dihydrofolate reductase: zgc:153031, dhfr.
  2-Oxo-3-hydroxy-4-phosphobutanoate <=> O-Phospho-4-hydroxy-L-threonine. O-Phospho-4-hydroxy-L-threonine + 2-Oxoglutarate <=> 2-Oxo-3-hydroxy-4-phosphobutanoate + L-Glutamate (R05085, EC 2.6.1.52). Catalysed by phosphoserine aminotransferase: psat1 (125890187).
  Pyridoxine phosphate => Pyridoxal phosphate. Pyridoxine phosphate + Oxygen <=> Hydrogen peroxide + Pyridoxal phosphate (R00278, EC 1.4.3.5). Catalysed by pyridoxamine 5'-phosphate oxidase: pnpo (125880553).
  Thiamin monophosphate => Thiamine. Thiamin monophosphate + H2O <=> Thiamine + Orthophosphate (R02135, EC 3.1.3.1). Catalysed by alkaline phosphatase: alp3 (125889162), alpl (125895189), alpi.2 (125895383), alpi.1 (125896471).
  Thiamine => Thiamin diphosphate. ATP + Thiamine <=> AMP + Thiamin diphosphate (R00619, EC 2.7.6.2). Catalysed by thiamine pyrophosphokinase: tpk1 (125881702).
  L-Valine <=> 3-Methyl-2-oxobutanoic acid. L-Valine + 2-Oxoglutarate <=> 3-Methyl-2-oxobutanoic acid + L-Glutamate (R01214, EC 2.6.1.42). Catalysed by branched-chain amino acid aminotransferase: bcat2 (125880060), bcat1 (125883145).
  3-Aminopropanal => beta-Alanine. 3-Aminopropanal + NAD+ + H2O <=> beta-Alanine + NADH + H+ (R00904, EC 1.2.1.3). Catalysed by aldehyde dehydrogenase (NAD+): aldh16a1 (125879281), 125889087, 125889089, 125892859, aldh3a2b (125898425).
  7,8-Dihydroneopterin 3'-triphosphate => 7,8-Dihydroneopterin. 7,8-Dihydroneopterin 3'-triphosphate + 3 H2O <=> 7,8-Dihydroneopterin + 3 Orthophosphate (R04620, EC 3.1.3.1). Catalysed by alkaline phosphatase: alp3, alpl, alpi.2, alpi.1.
  Phylloquinol => Vitamin K1 epoxide. Gla protein + Vitamin K1 epoxide + H2O <=> Gla protein precursor + Phylloquinol + CO2 + Oxygen (R05144, EC 4.1.1.90). Catalysed by vitamin K-dependent gamma-carboxylase: ggcx (125905640).
  Vitamin K1 epoxide => Phylloquinone. Phylloquinone + Oxidized dithiothreitol + H2O <=> Vitamin K1 epoxide + Dithiothreitol (R03511, EC 1.17.4.4). Catalysed by vitamin-K-epoxide reductase (warfarin-sensitive): vkorc1 (125880841), vkorc1l1 (125897940).
  Phylloquinone => Phylloquinol. Phylloquinone + NADH + H+ <=> Phylloquinol + NAD+ (R03816, EC 1.6.5.2). Catalysed by NAD(P)H dehydrogenase (quinone): nqo1 (125881117), 125899708.
  Heme => Heme O. Heme + H2O + trans,trans-Farnesyl diphosphate <=> Heme O + Diphosphate (R07411, EC 2.5.1.141). Catalysed by heme o synthase: cox10 (125880567).
  Heme O => Heme A. Heme O + H2O + 2 Acceptor <=> Heme A + 2 Reduced acceptor (R07412, EC 1.17.99.9). Catalysed by heme a synthase: cox15 (125904077).
  GTP => 7,8-Dihydroneopterin 3'-triphosphate. GTP + H2O <=> 7,8-Dihydroneopterin 3'-triphosphate + Formate (R00424, EC 3.5.4.16). Catalysed by GTP cyclohydrolase IA: gch2 (125881156), gch1 (125882619), 125895779.
  7,8-Dihydroneopterin 3'-triphosphate => 6-Pyruvoyltetrahydropterin. 7,8-Dihydroneopterin 3'-triphosphate <=> 6-Pyruvoyltetrahydropterin + Triphosphate (R04286, EC 4.2.3.12). Catalysed by 6-pyruvoyltetrahydropterin/6-carboxytetrahydropterin synthase: pts (125881026).
  6-Pyruvoyltetrahydropterin => Tetrahydrobiopterin. Tetrahydrobiopterin + 2 NADP+ <=> 6-Pyruvoyltetrahydropterin + 2 NADPH + 2 H+ (R08208, EC 1.1.1.153). Catalysed by sepiapterin reductase: spra (125905860).
  Menaquinol => 2,3-Epoxymenaquinone. 2,3-Epoxymenaquinone + Gla protein + H2O <=> Menaquinol + Gla protein precursor + CO2 + Oxygen (R09991, EC 4.1.1.90). Catalysed by vitamin K-dependent gamma-carboxylase: ggcx.
  2,3-Epoxymenaquinone => Menaquinone. 2,3-Epoxymenaquinone + Dithiothreitol <=> Menaquinone + Oxidized dithiothreitol + H2O (R09992, EC 1.17.4.4). Catalysed by vitamin-K-epoxide reductase (warfarin-sensitive): vkorc1, vkorc1l1.
  Menaquinone => Menaquinol. Menaquinone + H+ + NADH <=> Menaquinol + NAD+ (R02964, EC 1.6.5.2). Catalysed by NAD(P)H dehydrogenase (quinone): nqo1, 125899708.
  NAD+ => NADP+. ATP + NAD+ <=> ADP + NADP+ (R00104, EC 2.7.1.23). Catalysed by NAD+ kinase: nadka (125891760), nadkb (125902408), nadk2 (125905834).
  Dihydrofolate <=> Folate. Dihydrofolate + NAD+ <=> Folate + NADH + H+ (R02235, EC 1.5.1.3). Catalysed by dihydrofolate reductase: zgc:153031, dhfr.
  Folate => Tetrahydrofolate. Tetrahydrofolate + 2 NAD+ <=> Folate + 2 NADH + 2 H+ (R00937, EC 1.5.1.3). Catalysed by dihydrofolate reductase: zgc:153031, dhfr.
  Tetrahydrofolate <=> THF-L-glutamate. ATP + Tetrahydrofolate + L-Glutamate <=> ADP + Orthophosphate + THF-L-glutamate (R00942, EC 6.3.2.17). Catalysed by folylpolyglutamate synthase: fpgs.
  Folate => Tetrahydrofolate. Tetrahydrofolate + 2 NADP+ <=> Folate + 2 NADPH + 2 H+ (R00940, EC 1.5.1.3). Catalysed by dihydrofolate reductase: zgc:153031, dhfr.
  Dihydrofolate <=> Folate. Dihydrofolate + NADP+ <=> Folate + NADPH + H+ (R02236, EC 1.5.1.3). Catalysed by dihydrofolate reductase: zgc:153031, dhfr.
  Enzyme N6-(dihydrolipoyl)lysine <=> Enzyme N6-(lipoyl)lysine. Enzyme N6-(dihydrolipoyl)lysine + NAD+ <=> Enzyme N6-(lipoyl)lysine + NADH + H+ (R07618, EC 1.8.1.4). Catalysed by dihydrolipoyl dehydrogenase: dldh (125887801).
  beta-Carotene => Retinal. beta-Carotene + Oxygen <=> 2 Retinal (R00032, EC 1.13.11.63). Catalysed by beta-carotene 15,15'-dioxygenase: bco1 (125881481), bco1l (125884830).
  Pyridoxal <=> Pyridoxal phosphate. Pyridoxal phosphate + H2O <=> Pyridoxal + Orthophosphate (R00173, EC 3.1.3.74). Catalysed by pyridoxal phosphatase: 125890840; pyridoxal phosphate phosphatase PHOSPHO2: phospho2 (125902948).
  Pyridoxal <=> Pyridoxal phosphate. ATP + Pyridoxal <=> ADP + Pyridoxal phosphate (R00174, EC 2.7.1.35). Catalysed by pyridoxine kinase: 125899652, pdxkb (125903696).
  L-Methionine => S-Adenosyl-L-methionine. Orthophosphate + Diphosphate + S-Adenosyl-L-methionine <=> ATP + L-Methionine + H2O (R00177, EC 2.5.1.6). Catalysed by S-adenosylmethionine synthetase: mat2al (125878693), 125880393, mat2ab (125890336), mat2b (125898941), mat1a (125903387), mat2aa (125906210).
  Nicotinate => Nicotinate D-ribonucleotide. Nicotinate D-ribonucleotide + Diphosphate + ADP + Orthophosphate <=> Nicotinate + 5-Phospho-alpha-D-ribose 1-diphosphate + ATP + H2O + H+ (R01724, EC 6.3.4.21). Catalysed by nicotinate phosphoribosyltransferase: naprt (125895328).
  Cob(I)alamin => Cobamide coenzyme. ATP + Cob(I)alamin <=> Triphosphate + Cobamide coenzyme (R01492, EC 2.5.1.17). Catalysed by cob(I)alamin adenosyltransferase: mmab.
  Pyridoxine <=> Pyridoxine phosphate. ATP + Pyridoxine <=> ADP + Pyridoxine phosphate (R01909, EC 2.7.1.35). Catalysed by pyridoxine kinase: 125899652, pdxkb.
  Pyridoxine <=> Pyridoxine phosphate. Pyridoxine + Orthophosphate <=> Pyridoxine phosphate + H2O (R01911, EC 3.1.3.74). Catalysed by pyridoxal phosphatase: 125890840; pyridoxal phosphate phosphatase PHOSPHO2: phospho2.
  Retinol <=> Retinal. Retinol + NAD+ <=> Retinal + NADH + H+ (R02124, EC 1.1.1.105). Catalysed by all-trans-retinol dehydrogenase (NAD+): 125902820.
  3-(4-Hydroxyphenyl)pyruvate => Homogentisate. 3-(4-Hydroxyphenyl)pyruvate + Oxygen <=> Homogentisate + CO2 (R02521, EC 1.13.11.27). Catalysed by 4-hydroxyphenylpyruvate dioxygenase: hpdb (125890302), hpda (125898361).
  L-Cysteine => [Enzyme]-S-sulfanylcysteine. [Enzyme]-cysteine + L-Cysteine <=> [Enzyme]-S-sulfanylcysteine + L-Alanine (R07460, EC 2.8.1.7). Catalysed by cysteine desulfurase: nfs1 (125892284).
  Retinol <=> Retinal. Retinol + NADP+ <=> Retinal + NADPH + H+ (R08379, EC 1.1.1.300). Catalysed by short-chain dehydrogenase/reductase 3: dhrs3b (125897523); retinol dehydrogenase 12: si:dkey-73n8.3 (125881700), zgc:112332 (125881701), rdh12l (125881756), 125888019, crdhl (125892774), rdh12 (125901329), 125906058; retinol dehydrogenase 13: 125881037.
  7,8-Dihydrobiopterin => Tetrahydrobiopterin. Tetrahydrobiopterin + NADP+ <=> 7,8-Dihydrobiopterin + NADPH + H+ (R11765, EC 1.5.1.3). Catalysed by dihydrofolate reductase: zgc:153031, dhfr.
  THF-polyglutamate <=> THF-polyglutamate. ATP + THF-polyglutamate(n) + L-Glutamate <=> ADP + Orthophosphate + THF-polyglutamate(n+1) (R04241, EC 6.3.2.17). Catalysed by folylpolyglutamate synthase: fpgs.
  THF-polyglutamate => Tetrahydrofolate. THF-polyglutamate + (n-1) H2O <=> Tetrahydrofolate + (n-1) L-Glutamate (R04242, EC 3.4.19.9). Catalysed by gamma-glutamyl hydrolase: 125882066, zgc:171566 (125902821).

## Modules complete in this genome
  Ubiquinone biosynthesis, eukaryotes, 4-hydroxybenzoate + polyprenyl-PP => ubiquinone (M00128)
  Adenine ribonucleotide biosynthesis, IMP => ADP,ATP (M00049)
  Pyrimidine ribonucleotide biosynthesis, UMP => UDP/UTP,CDP/CTP (M00052)
  C1-unit interconversion, eukaryotes (M00141)
  Glutathione biosynthesis, glutamate => glutathione (M00118)
  Coenzyme A biosynthesis, pantothenate => CoA (M00120)
  Heme biosynthesis, animals and fungi, glycine => heme (M00868)
  Tetrahydrobiopterin biosynthesis, GTP => BH4 (M00842)
  Lipoic acid biosynthesis, eukaryotes, octanoyl-ACP => dihydrolipoyl-H (M00882)
  Lipoic acid biosynthesis, animals and bacteria, octanoyl-ACP => dihydrolipoyl-H => dihydrolipoyl-E2 (M00883)
  Molybdenum cofactor biosynthesis, GTP => molybdenum cofactor (M00880)
  NAD biosynthesis, tryptophan => quinolinate => NAD (M00912)
